Organism: Saccharomyces cerevisiae
Category: Metabolite Pathway / Metabolic

Summary:
The biosynthesis of cardiolipin (CL) begins in the endoplasmic reticulum. Glycerone phosphate interacts with an NADPH resulting in the release of NADP and glycerol 3-phosphate. Glycerol 3-phosphate reacts with glycerol-3-phosphate O-acyltransferase resulting in the release of 1-acyl-sn-glycerol 3-phosphate (lysophosphatidic acid or LysoPA). The resulting compound reacts with an acyl-CoA via lysophosphatidate acyltransferase, resulting in the release of a phosphatidic acid (PA or 1,2-diacyl-sn-glycerol 3-phosphate). Phosphatidic acid is transported to the mitochondrial outer membrane. Once in, it gets transported into the mitochondrial inner membrane. The phosphatidic acid reacts with cytidine triphosphate through a phosphatidate cytidyltransferase resulting in the release of a CDP-diacylglycerol (CDP-DG). The resulting compound reacts with a glycerol 3-phosphate through a CDP-diacylglycerol-glycerol-3-phosphate 3-phosphatidyltransferase resulting in the release of cytidine monophosphate and phosphatidylglycerophosphate (PGP). PGP reacts with phosphatidylglycerophosphatase GEP4 resulting in the release of phosphatidylglycerol (PG). PG reacts with a CDP-DG through a cardiolipin synthase resulting in the release of CL and cytidine monophosphate. Cardiolipin remodelling begins with the removal of an acyl chain to form 1-monolysocardiolipin (1-MLCL) via the lipase Cld1p. This is followed by the enzyme Taz1p transferring an acyl chain from a phospholipid (e.g. phosphatidylcholine) to reform cardiolipin.

Proteins:
Glycerol-3-phosphate O-acyltransferase 2 (GPT2, P36148); Glycerol-3-phosphate O-acyltransferase 1 (SCT1, P32784); acyl-CoA:lyso-phospholipid acyltransferase (ALE1, Q08548); Probable 1-acyl-sn-glycerol-3-phosphate acyltransferase (SLC1, P33333); Lipase 4 (TGL4, P36165); Lysophosphatidic acid:oleoyl-CoA acyltransferase 1 (LOA1, Q06508); Lipase 5 (TGL5, Q12043); CDP-diacylglycerol--glycerol-3-phosphate 3-phosphatidyltransferase (PGS1, P25578); Phosphatidate cytidylyltransferase, mitochondrial (TAM41, P53230); Phosphatidylglycerophosphatase GEP4, mitochondrial (GEP4, P38812); Protein UPS1, mitochondrial (UPS1, Q05776); Mitochondrial distribution and morphology protein 34 (MDM34, P53083); Phosphatidate cytidylyltransferase (CDS1, P38221); Mitochondrial distribution and morphology protein 35 (MDM35, O60200); Maintenance of mitochondrial morphology protein 1 (MMM1, P41800); Mitochondrial distribution and morphology protein 10 (MDM10, P18409); Mitochondrial distribution and morphology protein 12 (MDM12, Q92328); Cardiolipin synthase (CMP-forming) (CRD1, Q07560); lipase Cldp1 (CENPK1137D_3078, N1P9W4); transacylase Taz1p (CENPK1137D_1833, N1NWI7)

Metabolites:
(2E)-Hexadecenoyl-CoA; 1-MLCL(0:0/16:0/16:0/16:0); 1-palmitoylglycerol 3-phosphate; 2-MLCL(16:0/16:0/16:0/0:0); CDP-DG(10:0/18:1(11Z)); CDP-DG(18:1(9Z)/22:0); CL(10:0/18:1(11Z)/18:1(9Z)/22:0); Coenzyme A; Cytidine monophosphate; Cytidine triphosphate; Glycerol 3-phosphate; Glycerone phosphate; Hydrogen Ion; NADP; NADPH; PA(10:0/18:1(11Z)); PG(16:0/16:0); PGP(16:0/16:0); Palmityl-CoA; Phosphate; Pyrophosphate; Water

Reactions and transport:
1. Hydrogen Ion + Glycerone phosphate + NADPH => NADP + Glycerol 3-phosphate
2. (2E)-Hexadecenoyl-CoA + Glycerol 3-phosphate => Coenzyme A + 1-palmitoylglycerol 3-phosphate; catalyst: Glycerol-3-phosphate O-acyltransferase (GPT2, SCT1)
3. Palmityl-CoA + 1-palmitoylglycerol 3-phosphate => Coenzyme A + PA(10:0/18:1(11Z)); catalyst: oleoyl-CoA: lysophosphatidate acyltransferase (LOA1, ALE1, TGL4, SLC1, TGL5)
4. Transport: PA(10:0/18:1(11Z)) [Mitochondrial Outer Membrane] => PA(10:0/18:1(11Z)) [Inner Membrane]; transporter: Ups1/Mdm35p heterodimer (UPS1, MDM35)
5. Transport: PA(10:0/18:1(11Z)) [Endoplasmic Reticulum] => PA(10:0/18:1(11Z)) [Mitochondrial Outer Membrane]; transporter: ERMES COMPLEX (MMM1, MDM12, MDM10, MDM34)
6. Cytidine triphosphate + Hydrogen Ion + PA(10:0/18:1(11Z)) => Pyrophosphate + CDP-DG(10:0/18:1(11Z)); catalyst: Phosphatidate cytidylyltransferase (CDS1, TAM41); EC 2.7.7.41
7. CDP-DG(10:0/18:1(11Z)) + Glycerol 3-phosphate => Cytidine monophosphate + PGP(16:0/16:0) + Hydrogen Ion; catalyst: CDP-diacylglycerol--glycerol-3-phosphate 3-phosphatidyltransferase (PGS1); EC 2.7.8.5
8. Water + PGP(16:0/16:0) => PG(16:0/16:0) + Phosphate; catalyst: Phosphatidylglycerophosphatase GEP4, mitochondrial (GEP4); EC 3.1.3.27
9. PG(16:0/16:0) + CDP-DG(18:1(9Z)/22:0) => Cytidine monophosphate + Hydrogen Ion + CL(10:0/18:1(11Z)/18:1(9Z)/22:0); catalyst: Cardiolipin synthase (CMP-forming) (CRD1); EC 2.7.8.41
10. CL(10:0/18:1(11Z)/18:1(9Z)/22:0) => CL(10:0/18:1(11Z)/18:1(9Z)/22:0) (the change is not specified)
11. CL(10:0/18:1(11Z)/18:1(9Z)/22:0) => 1-MLCL(0:0/16:0/16:0/16:0); catalyst: lipase Cldp1 (CENPK1137D_3078)
12. 1-MLCL(0:0/16:0/16:0/16:0) => 2-MLCL(16:0/16:0/16:0/0:0)
13. 2-MLCL(16:0/16:0/16:0/0:0) => 2-MLCL(16:0/16:0/16:0/0:0) (the change is not specified)
14. 2-MLCL(16:0/16:0/16:0/0:0) => CL(10:0/18:1(11Z)/18:1(9Z)/22:0); catalyst: transacylase Taz1p (CENPK1137D_1833)

References:
PMID 8196651, PMID 7961476, PMID 15210723, PMID 7476212, PMID 8789261, PMID 9169874, PMID 11544256, PMID 8196765, PMID 24374639, PMID 7608137, PMID 1332308, PMID 8972579, PMID 8203164

Pathway: Cardiolipin Biosynthesis CL(10:0/18:1(11Z)/18:1(9Z)/22:0) (SMP0004911, PW005709)